# Nitrogen cycle - Thiothrix lacustris
KEGG pathway tlc01310
Organism: Thiothrix lacustris (Prokaryotes > Bacteria > other Gammaproteobacteria > Thiothrix)
Projected from a reference pathway through KEGG orthologs, so not all of it need apply to this organism.
Class: Pathway map

This map is essentially the same as map00910 Nitrogen metabolism, but an emphasis here is how chemical compounds are transformed as a biogeochemical cycle and how different microorganisms are involved in specific transformation processes represented by KEGG module M numbers. They include: nitrogen fixation of converting atmospheric nitrogen to ammonia by diazotrophs, such as Rhizobium and Klebsiella, nitrification or oxidation of ammonia to nitrite and nitrate by denitrifying bacteria, such as Nitrosospira, denitrification or reduction of nitrate ultimately to molecular nitrogen by denitrifying bacteria, such as Pseudomonas, dissimilatory nitrate reduction from nitrate to ammonia by many bacteria including Enterobacteria, and annamox or anaerobic ammonium oxidation for conversion of nitrite and ammonium ion directly to molecular nitrogen by certain Planctomycetota. In the nitrogen cycle, eukaryotes are involved only in the energy-consuming assimilatory nitrate reduction. More details of organism groups responsible for each transformation step can be viewed from Taxonomy mapping.

Assimilatory nitrate reduction, nitrate => ammonia (module M00531, complete in this genome):
(1) Nitrate => Nitrite. Nitrite + Acceptor + H2O <=> Nitrate + Reduced acceptor (R00798, EC 1.7.99.-). Catalysed by nitrate reductase / nitrite oxidoreductase, alpha subunit: RCF98_16485; nitrate reductase / nitrite oxidoreductase, beta subunit: narH (RCF98_16480); assimilatory nitrate reductase catalytic subunit: RCF98_04580; nitrate reductase gamma subunit: narI (RCF98_16470).
(2) Nitrite => Ammonia. Ammonia + 3 NAD+ + 2 H2O <=> Nitrite + 3 NADH + 3 H+ (R00787, EC 1.7.1.4). Catalysed by nitrite reductase [NAD(P)H] small subunit: nirD (RCF98_04585); nitrite reductase [NAD(P)H] large subunit: nirB (RCF98_04590). Alternatively: Ammonia + 3 NADP+ + 2 H2O <=> Nitrite + 3 NADPH + 3 H+ (R00789, EC 1.7.1.4). Catalysed by nitrite reductase [NAD(P)H] small subunit: nirD; nitrite reductase [NAD(P)H] large subunit: nirB.

Further reactions:
  Nitrate => Nitrite. Nitrate + Hydroquinone <=> Nitrite + Quinone + H2O (R09497, EC 1.7.5.1). Catalysed by nitrate reductase / nitrite oxidoreductase, alpha subunit: RCF98_16485; nitrate reductase / nitrite oxidoreductase, beta subunit: narH; nitrate reductase gamma subunit: narI.

Modules complete in this genome:
  Assimilatory nitrate reduction, nitrate => ammonia (M00531)
